# Metabolic pathways - Caldicellulosiruptor hydrothermalis (part 1 of 5)
KEGG pathway chd01100
Organism: Caldicellulosiruptor hydrothermalis (Prokaryotes > Bacteria > other Bacillota > Caldicellulosiruptor)
Projected from a reference pathway through KEGG orthologs, so not all of it need apply to this organism.
Class: Pathway map

Valine/isoleucine biosynthesis, pyruvate => valine / 2-oxobutanoate => isoleucine (module M00019, complete in this genome):
1. Pyruvate <=> (S)-2-Acetolactate. (S)-2-Acetolactate + CO2 <=> 2 Pyruvate (R00226, EC 2.2.1.6). Catalysed by acetolactate synthase I/II/III large subunit: Calhy_1989, Calhy_2168; acetolactate synthase I/III small subunit: Calhy_2167.
2. (S)-2-Acetolactate <=> 3-Hydroxy-3-methyl-2-oxobutanoic acid (R05071, EC 1.1.1.86). Catalysed by ketol-acid reductoisomerase: Calhy_2166.
3. 3-Hydroxy-3-methyl-2-oxobutanoic acid => (R)-2,3-Dihydroxy-3-methylbutanoate. (R)-2,3-Dihydroxy-3-methylbutanoate + NADP+ <=> 3-Hydroxy-3-methyl-2-oxobutanoic acid + NADPH + H+ (R04440, EC 1.1.1.86). Catalysed by ketol-acid reductoisomerase: Calhy_2166.
  Alternative to steps 2-3: (S)-2-Acetolactate => (R)-2,3-Dihydroxy-3-methylbutanoate. (R)-2,3-Dihydroxy-3-methylbutanoate + NADP+ <=> (S)-2-Acetolactate + NADPH + H+ (R04439, EC 1.1.1.86). Catalysed by ketol-acid reductoisomerase: Calhy_2166.
4. (R)-2,3-Dihydroxy-3-methylbutanoate <=> 3-Methyl-2-oxobutanoic acid. (R)-2,3-Dihydroxy-3-methylbutanoate <=> 3-Methyl-2-oxobutanoic acid + H2O (R04441, EC 4.2.1.9). Catalysed by dihydroxy-acid dehydratase: Calhy_1990.
5. 3-Methyl-2-oxobutanoic acid <=> L-Valine. L-Valine + 2-Oxoglutarate <=> 3-Methyl-2-oxobutanoic acid + L-Glutamate (R01214, EC 2.6.1.42). Catalysed by branched-chain amino acid aminotransferase: Calhy_1991.
6. New starting compound: 2-Oxobutanoate <=> (S)-2-Aceto-2-hydroxybutanoate. Pyruvate + 2-Oxobutanoate <=> (S)-2-Aceto-2-hydroxybutanoate + CO2 (R08648, EC 2.2.1.6). Catalysed by acetolactate synthase I/II/III large subunit: Calhy_1989, Calhy_2168; acetolactate synthase I/III small subunit: Calhy_2167.
7. (S)-2-Aceto-2-hydroxybutanoate <=> (R)-3-Hydroxy-3-methyl-2-oxopentanoate (R05069, EC 1.1.1.86). Catalysed by ketol-acid reductoisomerase: Calhy_2166.
8. (R)-3-Hydroxy-3-methyl-2-oxopentanoate => (R)-2,3-Dihydroxy-3-methylpentanoate. (R)-2,3-Dihydroxy-3-methylpentanoate + NADP+ <=> (R)-3-Hydroxy-3-methyl-2-oxopentanoate + NADPH + H+ (R05068, EC 1.1.1.86). Catalysed by ketol-acid reductoisomerase: Calhy_2166.
9. (R)-2,3-Dihydroxy-3-methylpentanoate <=> (S)-3-Methyl-2-oxopentanoic acid. (R)-2,3-Dihydroxy-3-methylpentanoate <=> (S)-3-Methyl-2-oxopentanoic acid + H2O (R05070, EC 4.2.1.9). Catalysed by dihydroxy-acid dehydratase: Calhy_1990.
10. (S)-3-Methyl-2-oxopentanoic acid <=> L-Isoleucine. L-Isoleucine + 2-Oxoglutarate <=> (S)-3-Methyl-2-oxopentanoic acid + L-Glutamate (R02199, EC 2.6.1.42). Catalysed by branched-chain amino acid aminotransferase: Calhy_1991.

De novo purine biosynthesis, PRPP + glutamine => IMP (module M00048, complete in this genome):
1. 5-Phospho-alpha-D-ribose 1-diphosphate + L-Glutamine <=> 5-Phosphoribosylamine. 5-Phosphoribosylamine + Diphosphate + L-Glutamate <=> L-Glutamine + 5-Phospho-alpha-D-ribose 1-diphosphate + H2O (R01072, EC 2.4.2.14). Catalysed by amidophosphoribosyltransferase: Calhy_1288.
2. 5-Phosphoribosylamine <=> 5'-Phosphoribosylglycinamide. ATP + 5-Phosphoribosylamine + Glycine <=> ADP + Orthophosphate + 5'-Phosphoribosylglycinamide (R04144, EC 6.3.4.13). Catalysed by phosphoribosylamine---glycine ligase: Calhy_1292.
3. 5'-Phosphoribosylglycinamide <=> 5'-Phosphoribosyl-N-formylglycinamide. 10-Formyltetrahydrofolate + 5'-Phosphoribosylglycinamide <=> Tetrahydrofolate + 5'-Phosphoribosyl-N-formylglycinamide (R04325, EC 2.1.2.2). Catalysed by phosphoribosylglycinamide formyltransferase 1: Calhy_1290.
4. 5'-Phosphoribosyl-N-formylglycinamide <=> 2-(Formamido)-N1-(5'-phosphoribosyl)acetamidine. ATP + 5'-Phosphoribosyl-N-formylglycinamide + L-Glutamine + H2O <=> ADP + Orthophosphate + 2-(Formamido)-N1-(5'-phosphoribosyl)acetamidine + L-Glutamate (R04463, EC 6.3.5.3). Catalysed by phosphoribosylformylglycinamidine synthase subunit PurS: Calhy_1285; phosphoribosylformylglycinamidine synthase subunit PurQ / glutaminase: Calhy_1286; phosphoribosylformylglycinamidine synthase subunit PurL: Calhy_1287.
5. 2-(Formamido)-N1-(5'-phosphoribosyl)acetamidine <=> Aminoimidazole ribotide. ATP + 2-(Formamido)-N1-(5'-phosphoribosyl)acetamidine <=> ADP + Orthophosphate + Aminoimidazole ribotide (R04208, EC 6.3.3.1). Catalysed by phosphoribosylformylglycinamidine cyclo-ligase: Calhy_1289.
6. Aminoimidazole ribotide <=> 5-Carboxyamino-1-(5-phospho-D-ribosyl)imidazole. ATP + Aminoimidazole ribotide + HCO3- <=> ADP + Orthophosphate + 5-Carboxyamino-1-(5-phospho-D-ribosyl)imidazole (R07404, EC 6.3.4.18). Catalysed by 5-(carboxyamino)imidazole ribonucleotide synthase: Calhy_1555.
7. 5-Carboxyamino-1-(5-phospho-D-ribosyl)imidazole <=> 1-(5-Phospho-D-ribosyl)-5-amino-4-imidazolecarboxylate (R07405, EC 5.4.99.18). Catalysed by 5-(carboxyamino)imidazole ribonucleotide mutase: Calhy_1554.
8. 1-(5-Phospho-D-ribosyl)-5-amino-4-imidazolecarboxylate <=> 1-(5'-Phosphoribosyl)-5-amino-4-(N-succinocarboxamide)-imidazole. ATP + 1-(5-Phospho-D-ribosyl)-5-amino-4-imidazolecarboxylate + L-Aspartate <=> ADP + Orthophosphate + 1-(5'-Phosphoribosyl)-5-amino-4-(N-succinocarboxamide)-imidazole (R04591, EC 6.3.2.6). Catalysed by phosphoribosylaminoimidazole-succinocarboxamide synthase: Calhy_1284.
9. 1-(5'-Phosphoribosyl)-5-amino-4-(N-succinocarboxamide)-imidazole <=> 1-(5'-Phosphoribosyl)-5-amino-4-imidazolecarboxamide. 1-(5'-Phosphoribosyl)-5-amino-4-(N-succinocarboxamide)-imidazole <=> Fumarate + 1-(5'-Phosphoribosyl)-5-amino-4-imidazolecarboxamide (R04559, EC 4.3.2.2). Catalysed by adenylosuccinate lyase: Calhy_1605.
10. 1-(5'-Phosphoribosyl)-5-amino-4-imidazolecarboxamide <=> 1-(5'-Phosphoribosyl)-5-formamido-4-imidazolecarboxamide. 10-Formyltetrahydrofolate + 1-(5'-Phosphoribosyl)-5-amino-4-imidazolecarboxamide <=> Tetrahydrofolate + 1-(5'-Phosphoribosyl)-5-formamido-4-imidazolecarboxamide (R04560, EC 2.1.2.3). Catalysed by phosphoribosylaminoimidazolecarboxamide formyltransferase / IMP cyclohydrolase: Calhy_1291.
11. 1-(5'-Phosphoribosyl)-5-formamido-4-imidazolecarboxamide <=> IMP. IMP + H2O <=> 1-(5'-Phosphoribosyl)-5-formamido-4-imidazolecarboxamide (R01127, EC 3.5.4.10). Catalysed by phosphoribosylaminoimidazolecarboxamide formyltransferase / IMP cyclohydrolase: Calhy_1291.

Histidine biosynthesis, PRPP => histidine (module M00026, complete in this genome):
1. 5-Phospho-alpha-D-ribose 1-diphosphate <=> 1-(5-Phospho-D-ribosyl)-ATP. 1-(5-Phospho-D-ribosyl)-ATP + Diphosphate <=> ATP + 5-Phospho-alpha-D-ribose 1-diphosphate (R01071, EC 2.4.2.17). Catalysed by ATP phosphoribosyltransferase: Calhy_1257; ATP phosphoribosyltransferase regulatory subunit: Calhy_1256.
2. 1-(5-Phospho-D-ribosyl)-ATP <=> Phosphoribosyl-AMP. 1-(5-Phospho-D-ribosyl)-ATP + H2O <=> Phosphoribosyl-AMP + Diphosphate (R04035, EC 3.6.1.31). Catalysed by phosphoribosyl-AMP cyclohydrolase / phosphoribosyl-ATP pyrophosphohydrolase: Calhy_1264.
3. Phosphoribosyl-AMP <=> 5-(5-Phospho-D-ribosylaminoformimino)-1-(5-phosphoribosyl)-imidazole-4-carboxamide. Phosphoribosyl-AMP + H2O <=> 5-(5-Phospho-D-ribosylaminoformimino)-1-(5-phosphoribosyl)-imidazole-4-carboxamide (R04037, EC 3.5.4.19). Catalysed by phosphoribosyl-AMP cyclohydrolase / phosphoribosyl-ATP pyrophosphohydrolase: Calhy_1264.
4. 5-(5-Phospho-D-ribosylaminoformimino)-1-(5-phosphoribosyl)-imidazole-4-carboxamide <=> N-(5'-Phospho-D-1'-ribulosylformimino)-5-amino-1-(5''-phospho-D-ribosyl)-4-imidazolecarboxamide (R04640, EC 5.3.1.16). Catalysed by phosphoribosylformimino-5-aminoimidazole carboxamide ribotide isomerase: Calhy_1262.
5. N-(5'-Phospho-D-1'-ribulosylformimino)-5-amino-1-(5''-phospho-D-ribosyl)-4-imidazolecarboxamide <=> D-erythro-1-(Imidazol-4-yl)glycerol 3-phosphate. N-(5'-Phospho-D-1'-ribulosylformimino)-5-amino-1-(5''-phospho-D-ribosyl)-4-imidazolecarboxamide + L-Glutamine <=> D-erythro-1-(Imidazol-4-yl)glycerol 3-phosphate + 1-(5'-Phosphoribosyl)-5-amino-4-imidazolecarboxamide + L-Glutamate (R04558, EC 4.3.2.10). Catalysed by imidazole glycerol-phosphate synthase subunit HisF: Calhy_1263; imidazole glycerol-phosphate synthase subunit HisH: Calhy_1261.
6. D-erythro-1-(Imidazol-4-yl)glycerol 3-phosphate <=> 3-(Imidazol-4-yl)-2-oxopropyl phosphate. D-erythro-1-(Imidazol-4-yl)glycerol 3-phosphate <=> 3-(Imidazol-4-yl)-2-oxopropyl phosphate + H2O (R03457, EC 4.2.1.19). Catalysed by imidazoleglycerol-phosphate dehydratase: Calhy_1260.
7. 3-(Imidazol-4-yl)-2-oxopropyl phosphate <=> L-Histidinol phosphate. L-Histidinol phosphate + 2-Oxoglutarate <=> 3-(Imidazol-4-yl)-2-oxopropyl phosphate + L-Glutamate (R03243, EC 2.6.1.9). Catalysed by histidinol-phosphate aminotransferase: Calhy_1259, Calhy_1839.
8. L-Histidinol phosphate <=> L-Histidinol. L-Histidinol phosphate + H2O <=> L-Histidinol + Orthophosphate (R03013, EC 3.1.3.15). Catalysed by histidinol-phosphatase (PHP family): Calhy_1039.
9. L-Histidinol <=> L-Histidinal. L-Histidinol + NAD+ <=> L-Histidinal + NADH + H+ (R03012, EC 1.1.1.23). Catalysed by histidinol dehydrogenase: Calhy_1258.
10. L-Histidinal <=> L-Histidine. L-Histidinal + H2O + NAD+ <=> L-Histidine + NADH + H+ (R01163, EC 1.1.1.23). Catalysed by histidinol dehydrogenase: Calhy_1258.

Glycolysis (Embden-Meyerhof pathway), glucose => pyruvate (module M00001, complete in this genome):
1. alpha-D-Glucose <=> alpha-D-Glucose 6-phosphate. ATP + alpha-D-Glucose <=> ADP + alpha-D-Glucose 6-phosphate (R01786, EC 2.7.1.2). Catalysed by glucokinase: Calhy_2100.
2. alpha-D-Glucose 6-phosphate <=> D-Fructose 6-phosphate (R13199, EC 5.3.1.9). Catalysed by glucose/mannose-6-phosphate isomerase: Calhy_2037.
3. D-Fructose 6-phosphate <=> D-Fructose 1,6-bisphosphate. ATP + D-Fructose 6-phosphate <=> ADP + D-Fructose 1,6-bisphosphate (R00756, EC 2.7.1.11). Catalysed by 6-phosphofructokinase 1: Calhy_1461; ATP-dependent phosphofructokinase / diphosphate-dependent phosphofructokinase: Calhy_0923.
4. D-Fructose 1,6-bisphosphate <=> Glycerone phosphate + D-Glyceraldehyde 3-phosphate (R01068, EC 4.1.2.13). Catalysed by fructose-bisphosphate aldolase, class II: Calhy_0128, Calhy_2035.
5. Glycerone phosphate <=> D-Glyceraldehyde 3-phosphate. D-Glyceraldehyde 3-phosphate <=> Glycerone phosphate (R01015, EC 5.3.1.1). Catalysed by triosephosphate isomerase (TIM): Calhy_1330.
6. D-Glyceraldehyde 3-phosphate <=> 3-Phospho-D-glyceroyl phosphate. D-Glyceraldehyde 3-phosphate + Orthophosphate + NAD+ <=> 3-Phospho-D-glyceroyl phosphate + NADH + H+ (R01061, EC 1.2.1.12). Catalysed by glyceraldehyde 3-phosphate dehydrogenase (phosphorylating): Calhy_1329.
7. 3-Phospho-D-glyceroyl phosphate <=> 3-Phospho-D-glycerate. ATP + 3-Phospho-D-glycerate <=> ADP + 3-Phospho-D-glyceroyl phosphate (R01512, EC 2.7.2.3). Catalysed by phosphoglycerate kinase: Calhy_1330.
8. 3-Phospho-D-glycerate <=> 2-Phospho-D-glycerate. 2-Phospho-D-glycerate <=> 3-Phospho-D-glycerate (R01518, EC 5.4.2.12). Catalysed by 2,3-bisphosphoglycerate-independent phosphoglycerate mutase: Calhy_1331.
9. 2-Phospho-D-glycerate <=> Phosphoenolpyruvate. 2-Phospho-D-glycerate <=> Phosphoenolpyruvate + H2O (R00658, EC 4.2.1.11). Catalysed by enolase 1/2/3: Calhy_1332.
10. Phosphoenolpyruvate <=> Pyruvate. ATP + Pyruvate <=> ADP + Phosphoenolpyruvate (R00200, EC 2.7.1.40). Catalysed by pyruvate kinase: Calhy_1460.

Lysine biosynthesis, DAP aminotransferase pathway, aspartate => lysine (module M00527, complete in this genome):
1. L-Aspartate <=> 4-Phospho-L-aspartate. ATP + L-Aspartate <=> ADP + 4-Phospho-L-aspartate (R00480, EC 2.7.2.4). Catalysed by aspartate kinase: Calhy_0814.
2. 4-Phospho-L-aspartate <=> L-Aspartate 4-semialdehyde. L-Aspartate 4-semialdehyde + Orthophosphate + NADP+ <=> 4-Phospho-L-aspartate + NADPH + H+ (R02291, EC 1.2.1.11). Catalysed by aspartate-semialdehyde dehydrogenase: Calhy_1599.
3. L-Aspartate 4-semialdehyde <=> (2S,4S)-4-Hydroxy-2,3,4,5-tetrahydrodipicolinate. L-Aspartate 4-semialdehyde + Pyruvate <=> (2S,4S)-4-Hydroxy-2,3,4,5-tetrahydrodipicolinate + H2O (R10147, EC 4.3.3.7). Catalysed by 4-hydroxy-tetrahydrodipicolinate synthase: Calhy_1600, Calhy_2203.
4. (2S,4S)-4-Hydroxy-2,3,4,5-tetrahydrodipicolinate <=> 2,3,4,5-Tetrahydrodipicolinate. 2,3,4,5-Tetrahydrodipicolinate + NAD+ + H2O <=> (2S,4S)-4-Hydroxy-2,3,4,5-tetrahydrodipicolinate + NADH + H+ (R04198, EC 1.17.1.8). Catalysed by 4-hydroxy-tetrahydrodipicolinate reductase: Calhy_1601. Alternatively: 2,3,4,5-Tetrahydrodipicolinate + NADP+ + H2O <=> (2S,4S)-4-Hydroxy-2,3,4,5-tetrahydrodipicolinate + NADPH + H+ (R04199, EC 1.17.1.8). Catalysed by 4-hydroxy-tetrahydrodipicolinate reductase: Calhy_1601.
5. 2,3,4,5-Tetrahydrodipicolinate <=> LL-2,6-Diaminoheptanedioate. LL-2,6-Diaminoheptanedioate + 2-Oxoglutarate <=> 2,3,4,5-Tetrahydrodipicolinate + L-Glutamate + H2O (R07613, EC 2.6.1.83). Catalysed by LL-diaminopimelate aminotransferase: Calhy_2108.
6. LL-2,6-Diaminoheptanedioate <=> meso-2,6-Diaminoheptanedioate (R02735, EC 5.1.1.7). Catalysed by diaminopimelate epimerase: Calhy_0640.
7. meso-2,6-Diaminoheptanedioate <=> L-Lysine. meso-2,6-Diaminoheptanedioate <=> L-Lysine + CO2 (R00451, EC 4.1.1.20). Catalysed by diaminopimelate decarboxylase: Calhy_1897.

PreQ1 biosynthesis, GTP => 7-Aminomethyl-7-deazaguanine (module M00988, complete in this genome):
1. GTP <=> Formamidopyrimidine nucleoside triphosphate. GTP + H2O <=> Formamidopyrimidine nucleoside triphosphate (R00428, EC 3.5.4.16). Catalysed by GTP cyclohydrolase IB: Calhy_2224.
2. Formamidopyrimidine nucleoside triphosphate <=> 2,5-Diaminopyrimidine nucleoside triphosphate. Formamidopyrimidine nucleoside triphosphate + H2O <=> 2,5-Diaminopyrimidine nucleoside triphosphate + Formate (R05046, EC 3.5.4.16). Catalysed by GTP cyclohydrolase IB: Calhy_2224.
3. 2,5-Diaminopyrimidine nucleoside triphosphate <=> 2,5-Diamino-6-(5'-triphosphoryl-3',4'-trihydroxy-2'-oxopentyl)-amino-4-oxopyrimidine (R05048, EC 3.5.4.16). Catalysed by GTP cyclohydrolase IB: Calhy_2224.
4. 2,5-Diamino-6-(5'-triphosphoryl-3',4'-trihydroxy-2'-oxopentyl)-amino-4-oxopyrimidine <=> 7,8-Dihydroneopterin 3'-triphosphate. 7,8-Dihydroneopterin 3'-triphosphate + H2O <=> 2,5-Diamino-6-(5'-triphosphoryl-3',4'-trihydroxy-2'-oxopentyl)-amino-4-oxopyrimidine (R04639, EC 3.5.4.16). Catalysed by GTP cyclohydrolase IB: Calhy_2224.
5. 7,8-Dihydroneopterin 3'-triphosphate <=> 6-Carboxy-5,6,7,8-tetrahydropterin. 7,8-Dihydroneopterin 3'-triphosphate + H2O <=> 6-Carboxy-5,6,7,8-tetrahydropterin + Acetaldehyde + Triphosphate (R09959, EC 4.1.2.50). Catalysed by 6-pyruvoyltetrahydropterin/6-carboxytetrahydropterin synthase: Calhy_2225.
6. 6-Carboxy-5,6,7,8-tetrahydropterin <=> 7-Carboxy-7-carbaguanine. 6-Carboxy-5,6,7,8-tetrahydropterin <=> 7-Carboxy-7-carbaguanine + Ammonia (R10002, EC 4.3.99.3). Catalysed by 7-carboxy-7-deazaguanine synthase: Calhy_2431.
7. 7-Carboxy-7-carbaguanine <=> 7-Cyano-7-carbaguanine. 2 ATP + Ammonia + 7-Carboxy-7-carbaguanine <=> 2 AMP + 2 Diphosphate + 7-Cyano-7-carbaguanine (R09978, EC 6.3.4.20). Catalysed by 7-cyano-7-deazaguanine synthase: Calhy_2436.
8. 7-Cyano-7-carbaguanine <=> 7-Aminomethyl-7-carbaguanine. 7-Aminomethyl-7-carbaguanine + 2 NADP+ <=> 7-Cyano-7-carbaguanine + 2 NADPH + 2 H+ (R07605, EC 1.7.1.13). Catalysed by 7-cyano-7-deazaguanine reductase: Calhy_2527.

Shikimate pathway, phosphoenolpyruvate + erythrose-4P => chorismate (module M00022, complete in this genome):
1. Phosphoenolpyruvate + D-Erythrose 4-phosphate <=> 2-Dehydro-3-deoxy-D-arabino-heptonate 7-phosphate. Phosphoenolpyruvate + D-Erythrose 4-phosphate + H2O <=> 2-Dehydro-3-deoxy-D-arabino-heptonate 7-phosphate + Orthophosphate (R01826, EC 2.5.1.54). Catalysed by 3-deoxy-7-phosphoheptulonate synthase: Calhy_1840.
2. 2-Dehydro-3-deoxy-D-arabino-heptonate 7-phosphate <=> 3-Dehydroquinate. 2-Dehydro-3-deoxy-D-arabino-heptonate 7-phosphate <=> 3-Dehydroquinate + Orthophosphate (R03083, EC 4.2.3.4). Catalysed by 3-dehydroquinate synthase: Calhy_1376.
3. 3-Dehydroquinate <=> 3-Dehydroshikimate. 3-Dehydroquinate <=> 3-Dehydroshikimate + H2O (R03084, EC 4.2.1.10). Catalysed by 3-dehydroquinate dehydratase II: Calhy_1053.
4. 3-Dehydroshikimate <=> Shikimate. Shikimate + NADP+ <=> 3-Dehydroshikimate + NADPH + H+ (R02413, EC 1.1.1.25). Catalysed by shikimate dehydrogenase: Calhy_0895.
5. Shikimate <=> Shikimate 3-phosphate. ATP + Shikimate <=> ADP + Shikimate 3-phosphate (R02412, EC 2.7.1.71). Catalysed by shikimate kinase: Calhy_1051.
6. Shikimate 3-phosphate <=> 5-O-(1-Carboxyvinyl)-3-phosphoshikimate. Phosphoenolpyruvate + Shikimate 3-phosphate <=> Orthophosphate + 5-O-(1-Carboxyvinyl)-3-phosphoshikimate (R03460, EC 2.5.1.19). Catalysed by 3-phosphoshikimate 1-carboxyvinyltransferase: Calhy_1842.
7. 5-O-(1-Carboxyvinyl)-3-phosphoshikimate <=> Chorismate. 5-O-(1-Carboxyvinyl)-3-phosphoshikimate <=> Chorismate + Orthophosphate (R01714, EC 4.2.3.5). Catalysed by chorismate synthase: Calhy_1447.

UDP-MurNAc biosynthesis, Fru-6P => UDP-MurNAc (module M00995, complete in this genome):
1. D-Fructose 6-phosphate <=> D-Glucosamine 6-phosphate. L-Glutamine + D-Fructose 6-phosphate <=> L-Glutamate + D-Glucosamine 6-phosphate (R00768, EC 2.6.1.16). Catalysed by glutamine---fructose-6-phosphate transaminase (isomerizing): Calhy_0081, Calhy_0203.
2. D-Glucosamine 6-phosphate <=> alpha-D-Glucosamine 1-phosphate. alpha-D-Glucosamine 1-phosphate <=> D-Glucosamine 6-phosphate (R02060, EC 5.4.2.10). Catalysed by phosphoglucosamine mutase: Calhy_0202.
3. alpha-D-Glucosamine 1-phosphate <=> N-Acetyl-alpha-D-glucosamine 1-phosphate. Acetyl-CoA + alpha-D-Glucosamine 1-phosphate <=> CoA + N-Acetyl-alpha-D-glucosamine 1-phosphate (R05332, EC 2.3.1.157). Catalysed by bifunctional UDP-N-acetylglucosamine pyrophosphorylase / glucosamine-1-phosphate N-acetyltransferase: Calhy_2021.
4. N-Acetyl-alpha-D-glucosamine 1-phosphate <=> UDP-N-acetyl-alpha-D-glucosamine. UTP + N-Acetyl-alpha-D-glucosamine 1-phosphate <=> Diphosphate + UDP-N-acetyl-alpha-D-glucosamine (R00416, EC 2.7.7.23). Catalysed by bifunctional UDP-N-acetylglucosamine pyrophosphorylase / glucosamine-1-phosphate N-acetyltransferase: Calhy_2021.
5. UDP-N-acetyl-alpha-D-glucosamine <=> UDP-N-acetyl-3-(1-carboxyvinyl)-D-glucosamine. Phosphoenolpyruvate + UDP-N-acetyl-alpha-D-glucosamine <=> UDP-N-acetyl-3-(1-carboxyvinyl)-D-glucosamine + Orthophosphate (R00660, EC 2.5.1.7). Catalysed by UDP-N-acetylglucosamine 1-carboxyvinyltransferase: Calhy_1909, Calhy_2026, Calhy_2410.
6. UDP-N-acetyl-3-(1-carboxyvinyl)-D-glucosamine <=> UDP-N-acetylmuramate. UDP-N-acetylmuramate + NAD+ <=> UDP-N-acetyl-3-(1-carboxyvinyl)-D-glucosamine + NADH + H+ (R03191, EC 1.3.1.98). Catalysed by UDP-N-acetylmuramate dehydrogenase: Calhy_2304. Alternatively: UDP-N-acetylmuramate + NADP+ <=> UDP-N-acetyl-3-(1-carboxyvinyl)-D-glucosamine + NADPH + H+ (R03192, EC 1.3.1.98). Catalysed by UDP-N-acetylmuramate dehydrogenase: Calhy_2304.

Tryptophan biosynthesis, chorismate => tryptophan (module M00023, complete in this genome):
1. Chorismate <=> Anthranilate. Chorismate + Ammonia <=> Anthranilate + Pyruvate + H2O (R00985, EC 4.1.3.27). Catalysed by anthranilate synthase component I: Calhy_1055; anthranilate synthase component II: Calhy_1056. Alternatively: Chorismate + L-Glutamine <=> Anthranilate + Pyruvate + L-Glutamate (R00986, EC 4.1.3.27). Catalysed by anthranilate synthase component I: Calhy_1055; anthranilate synthase component II: Calhy_1056.
2. Anthranilate <=> N-(5-Phospho-D-ribosyl)anthranilate. N-(5-Phospho-D-ribosyl)anthranilate + Diphosphate <=> Anthranilate + 5-Phospho-alpha-D-ribose 1-diphosphate (R01073, EC 2.4.2.18). Catalysed by anthranilate phosphoribosyltransferase: Calhy_1057.
3. N-(5-Phospho-D-ribosyl)anthranilate <=> 1-(2-Carboxyphenylamino)-1-deoxy-D-ribulose 5-phosphate (R03509, EC 5.3.1.24). Catalysed by phosphoribosylanthranilate isomerase: Calhy_1059.
4. 1-(2-Carboxyphenylamino)-1-deoxy-D-ribulose 5-phosphate <=> Indoleglycerol phosphate. 1-(2-Carboxyphenylamino)-1-deoxy-D-ribulose 5-phosphate <=> Indoleglycerol phosphate + CO2 + H2O (R03508, EC 4.1.1.48). Catalysed by indole-3-glycerol phosphate synthase: Calhy_1058.
5. Indoleglycerol phosphate <=> L-Tryptophan. L-Serine + Indoleglycerol phosphate <=> L-Tryptophan + D-Glyceraldehyde 3-phosphate + H2O (R02722, EC 4.2.1.20). Catalysed by tryptophan synthase alpha chain: Calhy_1061; tryptophan synthase beta chain: Calhy_1060.

Threonine biosynthesis, aspartate => homoserine => threonine (module M00018, complete in this genome):
1. L-Aspartate <=> 4-Phospho-L-aspartate. Reaction R00480 (Calhy_0814), as in step 1 of module M00527.
2. 4-Phospho-L-aspartate <=> L-Aspartate 4-semialdehyde. Reaction R02291 (Calhy_1599), as in step 2 of module M00527.
3. L-Aspartate 4-semialdehyde <=> L-Homoserine. L-Homoserine + NAD+ <=> L-Aspartate 4-semialdehyde + NADH + H+ (R01773, EC 1.1.1.3). Catalysed by homoserine dehydrogenase: Calhy_0816. Alternatively: L-Homoserine + NADP+ <=> L-Aspartate 4-semialdehyde + NADPH + H+ (R01775, EC 1.1.1.3). Catalysed by homoserine dehydrogenase: Calhy_0816.
4. L-Homoserine <=> O-Phospho-L-homoserine. ATP + L-Homoserine <=> ADP + O-Phospho-L-homoserine (R01771, EC 2.7.1.39). Catalysed by homoserine kinase: Calhy_0815.
5. O-Phospho-L-homoserine <=> L-Threonine. O-Phospho-L-homoserine + H2O <=> L-Threonine + Orthophosphate (R01466, EC 4.2.3.1). Catalysed by threonine synthase: Calhy_2001.

Glucuronate degradation, glucuronate => pyruvate + glyceraldehyde-3P (module M00061, complete in this genome):
1. D-Glucuronate <=> D-Fructuronate (R01482, EC 5.3.1.12). Catalysed by glucuronate isomerase: Calhy_1333.
2. D-Fructuronate <=> D-Mannonate. D-Mannonate + NAD+ <=> D-Fructuronate + NADH + H+ (R02454, EC 1.1.1.57). Catalysed by fructuronate reductase: Calhy_1830.
3. D-Mannonate <=> 2-Dehydro-3-deoxy-D-gluconate. D-Mannonate <=> 2-Dehydro-3-deoxy-D-gluconate + H2O (R05606, EC 4.2.1.8). Catalysed by mannonate dehydratase: Calhy_1829.
4. 2-Dehydro-3-deoxy-D-gluconate <=> 2-Dehydro-3-deoxy-6-phospho-D-gluconate. ATP + 2-Dehydro-3-deoxy-D-gluconate <=> ADP + 2-Dehydro-3-deoxy-6-phospho-D-gluconate (R01541, EC 2.7.1.45). Catalysed by 2-dehydro-3-deoxygluconokinase: Calhy_0133, Calhy_0501.
5. 2-Dehydro-3-deoxy-6-phospho-D-gluconate <=> Pyruvate + D-Glyceraldehyde 3-phosphate. 2-Dehydro-3-deoxy-6-phospho-D-gluconate <=> D-Glyceraldehyde 3-phosphate + Pyruvate (R05605, EC 4.1.2.14). Catalysed by 2-dehydro-3-deoxyphosphogluconate aldolase / (4S)-4-hydroxy-2-oxoglutarate aldolase: Calhy_0132.

Citrate cycle, first carbon oxidation, oxaloacetate => 2-oxoglutarate (module M00010, complete in this genome):
1. Oxaloacetate + Acetyl-CoA <=> Citrate. Citrate + CoA <=> Acetyl-CoA + H2O + Oxaloacetate (R00351, EC 2.3.3.3). Catalysed by citrate (Re)-synthase: Calhy_0541, Calhy_2133, Calhy_2151.
2. Citrate <=> Isocitrate. Citrate <=> cis-Aconitate + H2O (R01325, EC 4.2.1.3). Catalysed by aconitate hydratase A / 2-methylisocitrate dehydratase: Calhy_2131. Then: Isocitrate <=> cis-Aconitate + H2O (R01900, EC 4.2.1.3). Catalysed by aconitate hydratase A / 2-methylisocitrate dehydratase: Calhy_2131. Alternatively: Citrate <=> Isocitrate (R01324, EC 4.2.1.3). Catalysed by aconitate hydratase A / 2-methylisocitrate dehydratase: Calhy_2131.
3. Isocitrate <=> 2-Oxoglutarate. Isocitrate + NAD+ <=> 2-Oxoglutarate + CO2 + NADH + H+ (R00709, EC 1.1.1.41). Catalysed by isocitrate dehydrogenase (NAD+): Calhy_2130.

Pentose phosphate pathway, non-oxidative phase, fructose-6P => ribose-5P (module M00007, complete in this genome):
1. D-Fructose 6-phosphate + D-Glyceraldehyde 3-phosphate <=> D-Erythrose 4-phosphate + D-Xylulose 5-phosphate (R01067, EC 2.2.1.1). Catalysed by transketolase: Calhy_0198, Calhy_0695, Calhy_0696.
2. D-Erythrose 4-phosphate + D-Fructose 6-phosphate <=> Sedoheptulose 7-phosphate + D-Glyceraldehyde 3-phosphate. Sedoheptulose 7-phosphate + D-Glyceraldehyde 3-phosphate <=> D-Erythrose 4-phosphate + D-Fructose 6-phosphate (R08575, EC 2.2.1.2). Catalysed by transaldolase: Calhy_1247.
3. Sedoheptulose 7-phosphate + D-Glyceraldehyde 3-phosphate <=> D-Ribose 5-phosphate + D-Xylulose 5-phosphate (R01641, EC 2.2.1.1). Catalysed by transketolase: Calhy_0198, Calhy_0695, Calhy_0696.
4. D-Xylulose 5-phosphate <=> D-Ribulose 5-phosphate. D-Ribulose 5-phosphate <=> D-Xylulose 5-phosphate (R01529, EC 5.1.3.1). Catalysed by ribulose-phosphate 3-epimerase: Calhy_1689.
5. D-Ribulose 5-phosphate <=> D-Ribose 5-phosphate. D-Ribose 5-phosphate <=> D-Ribulose 5-phosphate (R01056, EC 5.3.1.6). Catalysed by ribose 5-phosphate isomerase B: Calhy_2024.

Coenzyme A biosynthesis, pantothenate => CoA (module M00120, complete in this genome):
1. Pantothenate <=> D-4'-Phosphopantothenate. ATP + Pantothenate <=> ADP + D-4'-Phosphopantothenate (R03018, EC 2.7.1.33). Catalysed by type III pantothenate kinase: Calhy_2110.
2. D-4'-Phosphopantothenate <=> (R)-4'-Phosphopantothenoyl-L-cysteine. CTP + D-4'-Phosphopantothenate + L-Cysteine <=> CMP + Diphosphate + (R)-4'-Phosphopantothenoyl-L-cysteine (R04231, EC 6.3.2.5). Catalysed by phosphopantothenoylcysteine decarboxylase / phosphopantothenate---cysteine ligase: Calhy_1699.
3. (R)-4'-Phosphopantothenoyl-L-cysteine <=> Pantetheine 4'-phosphate. (R)-4'-Phosphopantothenoyl-L-cysteine <=> Pantetheine 4'-phosphate + CO2 (R03269, EC 4.1.1.36). Catalysed by phosphopantothenoylcysteine decarboxylase / phosphopantothenate---cysteine ligase: Calhy_1699.
4. Pantetheine 4'-phosphate <=> Dephospho-CoA. ATP + Pantetheine 4'-phosphate <=> Diphosphate + Dephospho-CoA (R03035, EC 2.7.7.3). Catalysed by pantetheine-phosphate adenylyltransferase: Calhy_1498.
5. Dephospho-CoA <=> CoA. ATP + Dephospho-CoA <=> ADP + CoA (R00130, EC 2.7.1.24). Catalysed by dephospho-CoA kinase: Calhy_1296.

Polyamine biosynthesis, arginine => agmatine => putrescine => spermidine (module M00133, complete in this genome):
1. L-Arginine <=> Agmatine. L-Arginine <=> Agmatine + CO2 (R00566, EC 4.1.1.19). Catalysed by arginine decarboxylase: Calhy_0706.
2. Agmatine <=> Putrescine. Agmatine + H2O <=> Putrescine + Urea (R01157, EC 3.5.3.11). Catalysed by agmatinase: Calhy_1411.
3. New starting compound: S-Adenosyl-L-methionine <=> S-Adenosylmethioninamine. S-Adenosyl-L-methionine + H+ <=> S-Adenosylmethioninamine + CO2 (R00178, EC 4.1.1.50). Catalysed by S-adenosylmethionine decarboxylase: Calhy_0635.
4. S-Adenosylmethioninamine + Putrescine <=> Spermidine. S-Adenosylmethioninamine + Putrescine <=> 5'-Methylthioadenosine + Spermidine (R01920, EC 2.5.1.16). Catalysed by spermidine synthase: Calhy_1412.

C1-unit interconversion, prokaryotes (module M00140, complete in this genome):
1. Tetrahydrofolate <=> 5,10-Methylenetetrahydrofolate. 5,10-Methylenetetrahydrofolate + Glycine + H2O <=> Tetrahydrofolate + L-Serine (R00945, EC 2.1.2.1). Catalysed by glycine hydroxymethyltransferase: Calhy_1676.
2. 5,10-Methylenetetrahydrofolate <=> 5,10-Methenyltetrahydrofolate. 5,10-Methylenetetrahydrofolate + NADP+ <=> 5,10-Methenyltetrahydrofolate + NADPH (R01220, EC 1.5.1.5). Catalysed by methylenetetrahydrofolate dehydrogenase (NADP+) / methenyltetrahydrofolate cyclohydrolase: Calhy_1748.
3. 5,10-Methenyltetrahydrofolate <=> 10-Formyltetrahydrofolate. 5,10-Methenyltetrahydrofolate + H2O <=> 10-Formyltetrahydrofolate + H+ (R01655, EC 3.5.4.9). Catalysed by methylenetetrahydrofolate dehydrogenase (NADP+) / methenyltetrahydrofolate cyclohydrolase: Calhy_1748.
4. 10-Formyltetrahydrofolate <=> Tetrahydrofolate. Tetrahydrofolate + Formate + ATP <=> ADP + Orthophosphate + 10-Formyltetrahydrofolate (R00943, EC 6.3.4.3). Catalysed by formate--tetrahydrofolate ligase: Calhy_0555.

Leucine biosynthesis, 2-oxoisovalerate => 2-oxoisocaproate (module M00432, complete in this genome):
1. 3-Methyl-2-oxobutanoic acid + Acetyl-CoA <=> alpha-Isopropylmalate. alpha-Isopropylmalate + CoA <=> Acetyl-CoA + 3-Methyl-2-oxobutanoic acid + H2O (R01213, EC 2.3.3.13). Catalysed by 2-isopropylmalate synthase: Calhy_2163, Calhy_2165.
2. alpha-Isopropylmalate => (2R,3S)-3-Isopropylmalate. alpha-Isopropylmalate <=> 2-Isopropylmaleate + H2O (R03968, EC 4.2.1.33). Catalysed by 3-isopropylmalate/(R)-2-methylmalate dehydratase large subunit: Calhy_0654; 3-isopropylmalate/(R)-2-methylmalate dehydratase small subunit: Calhy_0655. Then: (2R,3S)-3-Isopropylmalate <=> 2-Isopropylmaleate + H2O (R04001, EC 4.2.1.33). Catalysed by 3-isopropylmalate/(R)-2-methylmalate dehydratase large subunit: Calhy_0654; 3-isopropylmalate/(R)-2-methylmalate dehydratase small subunit: Calhy_0655.
3. (2R,3S)-3-Isopropylmalate <=> 4-Methyl-2-oxopentanoate. (2R,3S)-3-Isopropylmalate + NAD+ <=> (2S)-2-Isopropyl-3-oxosuccinate + NADH + H+ (R04426, EC 1.1.1.85). Catalysed by 3-isopropylmalate dehydrogenase: Calhy_0656. Then: 4-Methyl-2-oxopentanoate + CO2 <=> (2S)-2-Isopropyl-3-oxosuccinate (R01652). Non-enzymatic.

Glycogen biosynthesis, glucose-1P => glycogen/starch (module M00854, complete in this genome):
1. D-Glucose 1-phosphate <=> UDP-glucose. UTP + D-Glucose 1-phosphate <=> Diphosphate + UDP-glucose (R00289, EC 2.7.7.9). Catalysed by UTP--glucose-1-phosphate uridylyltransferase: Calhy_1583.
2. UDP-glucose <=> Amylose. Reaction R00292. No gene is listed for this step.
3. From the substrate of step 1: D-Glucose 1-phosphate <=> ADP-glucose. ATP + D-Glucose 1-phosphate <=> Diphosphate + ADP-glucose (R00948, EC 2.7.7.27). Catalysed by glucose-1-phosphate adenylyltransferase: Calhy_2095, Calhy_2096.
4. ADP-glucose <=> Amylose. ADP-glucose + Amylose <=> ADP + Amylose (R02421, EC 2.4.1.21). Catalysed by starch synthase: Calhy_2097.
5. Amylose <=> Starch (R02110, EC 2.4.1.18). Catalysed by 1,4-alpha-glucan branching enzyme: Calhy_2094.

Proline biosynthesis, glutamate => proline (module M00015, complete in this genome):
1. L-Glutamate <=> L-Glutamyl 5-phosphate. ATP + L-Glutamate <=> ADP + L-Glutamyl 5-phosphate (R00239, EC 2.7.2.11). Catalysed by glutamate 5-kinase: Calhy_1108.
2. L-Glutamyl 5-phosphate <=> L-Glutamate 5-semialdehyde. L-Glutamate 5-semialdehyde + Orthophosphate + NADP+ <=> L-Glutamyl 5-phosphate + NADPH + H+ (R03313, EC 1.2.1.41). Catalysed by glutamate-5-semialdehyde dehydrogenase: Calhy_1109.
3. L-Glutamate 5-semialdehyde <=> (S)-1-Pyrroline-5-carboxylate. L-Glutamate 5-semialdehyde <=> (S)-1-Pyrroline-5-carboxylate + H2O (R03314). Non-enzymatic.
